Methane metabolism in Mycolicibacterium flavescens
Subsystem of 1776.13 (emmamglass/ProbioticsAndWomensHealth), a genome-scale metabolic model of Mycolicibacterium flavescens. It holds 16 reactions and 54 genes.
The model file names no subsystems; reactions are grouped by the subsystem or pathway that their identifiers have in BiGG, VMH, KEGG or MetaCyc, so a group may be only a fragment of its pathway.
The model names genes by KEGG entries, such as hmo:HM1_1745. These are probably homologs, not this organism's own genes.

1. Formate dehydrogenase (NADP+), EC 1.17.1.10, 1.2.1.43
   NADP + Formate → NADPH + CO2  (cytosol)
   Genes: hmo:HM1_1745 or dgi:Desgi_3847

2. Fructose-Bisphosphate Aldolase, Putative, EC 4.1.2.13
   Glycerone-phosphate + Glyceraldehyde3-phosphate ⇌ D-fructose-1,6-bisphosphate  (cytosol)
   Genes: msm:MSMEG_1375 or mphl:MPHLCCUG_02741

3. Phosphofructokinase, EC 2.7.1.11
   D-fructose-6-phosphate + ATP ⇌ D-fructose-1,6-bisphosphate + ADP + H+  (cytosol)
   Genes: mphl:MPHLCCUG_04337 or mrh:MycrhN_5934

4. Fructose-1,6-Bisphosphatase, Putative / D-Fructose-1,6-Bisphosphate 1-Phosphohydrolase, Putative / Fbpase, Putative, EC 3.1.3.11
   H2O + D-fructose-1,6-bisphosphate ⇌ Phosphate + D-fructose-6-phosphate  (cytosol)
   Genes: msa:Mycsm_05057

5. Methylamine:L-glutamate N-methyltransferase, EC 2.1.1.21
   L-Glutamate + Methanamine ⇌ N-Methyl-L-glutamate + NH3  (cytosol)
   Genes: tvr:TVD_07390 or mcht:MCHIJ_30050

6. 5,10-methylenetetrahydromethanopterin:glycine hydroxymethyltransferase, EC 2.1.2.-, 2.1.2.1
   H4MPT + L-Serine ⇌ H2O + Glycine + 5,10-Methylenetetrahydromethanopterin  (cytosol)
   Genes: mphl:MPHLCCUG_04246

7. 5,10-Methylenetetrahydromethanopterin:coenzyme-F420 oxidoreductase, EC 1.5.98.2, 1.5.99.11
   Reduced coenzyme F420 + 5,10-Methylenetetrahydromethanopterin ⇌ Coenzyme F420 + 5-Methyl-H4MPT + H+  (cytosol)
   Genes: fal:FRAAL4875 or goc:CXX93_05420 or ast:Asulf_02156 or naj:B1756_04330 or plat:C6W10_12970 or erz:ER308_09985 or mye:AB431_15950 or mjl:Mjls_4047 or mdu:MDUV_30540 or tcu:Tcur_2584 or mthn:4412656_00262 or sti:Sthe_2316 or tcu:Tcur_0507 or gru:GCWB2_11310 or mfj:MFLOJ_08070 or bsol:FSW04_00070 or sala:ESZ53_01560 or salr:FQU85_03600 or hje:HacjB3_13295 or fal:FRAAL3106 or mhas:MHAS_00010 or bcv:Bcav_1677 or mphl:MPHLCCUG_03824 or mpa:MAP_0675 or mthn:4412656_03260 or mig:Metig_1293

8. Hydrogen:Coenzyme F420 Oxidoreductase, EC 1.12.98.1
   H+ + Coenzyme F420 + H2 ⇌ Reduced coenzyme F420  (cytosol)
   Genes: mla:Mlab_0014

9. Coenzyme B:coenzyme M:methanophenazine oxidoreductase, EC 1.8.98.1
   CoM-S-S-CoB + Dihydromethanophenazine ⇌ HTP + Methanophenazine + CoM  (cytosol)
   Genes: ndo:DDD_3081

10. 4-hydroxyphenylpyruvate:5-amino-6-(D-ribitylamino)uracil 4-hydroxybenzyltransferase, EC 2.5.1.77
   H2O + 2 S-Adenosyl-L-methionine + p-hydroxyphenylpyruvate + 4--1-D-Ribitylamino-5-aminouracil → Oxalate + NH3 + 2 L-Methionine + 3 H+ + 2 5'-Deoxyadenosine + 7,8-didemethyl-8-hydroxy-5-deazariboflavin  (cytosol)
   Genes: mphl:MPHLCCUG_04074

11. (2S)-Lactyl-2-Diphospho-5'-Guanosine:7,8-Didemethyl-8-Hydroxy-5-Deazariboflavin Lactylphosphotransferase, EC 2.7.8.28
   7,8-didemethyl-8-hydroxy-5-deazariboflavin + lactyl-(2)-diphospho-(5')-guanosine → 10-[(2S,3S,4R)-5-{[(1S)-1-carboxylatoethyl phosphonato]oxy}-2,3,4-trihydroxypentyl]-8-hydroxy- 2,4-dioxo-2H,3H,4H,10H-pyrimido[4,5-b]quinolin-3-ide + H+ + GMP  (cytosol)
   Genes: oek:FFI11_000580 or mthn:4412656_01187

12. L-glutamate:coenzyme F420-0 ligase (GDP-forming), EC 6.3.2.31
   10-[(2S,3S,4R)-5-{[(1S)-1-carboxylatoethyl phosphonato]oxy}-2,3,4-trihydroxypentyl]-8-hydroxy- 2,4-dioxo-2H,3H,4H,10H-pyrimido[4,5-b]quinolin-3-ide + L-Glutamate + GTP → Coenzyme F420-1 + Phosphate + GDP + H+  (cytosol)
   Genes: mphl:MPHLCCUG_01626 or rxy:Rxyl_0973 or rrd:RradSPS_0882 or pud:G9Q38_02375

13. L-glutamate:coenzyme F420-1 ligase (GDP-forming), EC 6.3.2.34
   Coenzyme F420-1 + L-Glutamate + GTP → Phosphate + GDP + H+ + Coenzyme F420  (cytosol)
   Genes: mphl:MPHLCCUG_01626 or rxy:Rxyl_0973 or rrd:RradSPS_0882 or pud:G9Q38_02375

14. S-(Hydroxymethyl)Glutathione Synthase, EC 4.4.1.22
   GSH + Formaldehyde ⇌ S-(Hydroxymethyl)glutathione  (cytosol)
   Genes: mamo:A6B35_25035

15. RXN-2962, EC 1.-.-.-, 1.1.1.284
   S-(Hydroxymethyl)glutathione + NAD ⇌ S-Formylglutathione + NADH + H+  (cytosol)
   Genes: bts:Btus_1061 or fal:FRAAL5274 or mphl:MPHLCCUG_00648 or msm:MSMEG_6616 or mhas:MHAS_03650 or mtua:CSH63_14830 or gom:D7316_00146

16. GTP:2-phospho-L-lactate guanylyltransferase, EC 2.7.7.68
   (2S)-2-(phosphonatooxy)propanoate + GTP ⇌ PPi + lactyl-(2)-diphospho-(5')-guanosine  (cytosol)
   Genes: mphl:MPHLCCUG_02064